Membrane Lipid Metabolism in an organism that the file does not name
Subsystem of OptFlux repository model iLB1027_lipid, a genome-scale metabolic model of an organism that the file does not name. It holds 6 reactions and 2 genes.
The model file names no subsystems; reactions are grouped by the subsystem or pathway that their identifiers have in BiGG, VMH, KEGG or MetaCyc, so a group may be only a fragment of its pathway.

- ATP + Bicarbonate + Acetyl-CoA <=> Phosphate + Malonyl-CoA + ADP + H+ in the mitochondrion. Acetyl-CoA-carboxylase (EC 6.4.1.2), no gene assigned.
- Malonyl-CoA + Acyl-carrier protein <=> Malonyl-[acyl-carrier protein] + CoA in the mitochondrion. Malonyl coenzyme A-acyl carrier protein transacylase (EC 2.3.1.-, 2.3.1.0, 2.3.1.39), encoded by G_302375.
- ATP + Bicarbonate + Acetyl-CoA <=> ADP + H+ + Phosphate + Malonyl-CoA in the cytoplasm. acetyl-CoA-carboxylase (EC 6.4.1.2), encoded by G_309581.
- Malonyl-CoA + Acyl-carrier protein <=> CoA + Malonyl-[acyl-carrier protein] in the chloroplast. malonyl coenzyme A-acyl carrier protein transacylase (EC 2.3.1.-, 2.3.1.0, 2.3.1.39), encoded by G_302375.
- Acyl-carrier protein + Acetyl-CoA => Acetyl-[acyl-carrier protein] + CoA in the mitochondrion. Acetyl coenzyme A-acyl carrier protein transacylase (EC 2.3.1.-, 2.3.1.179, 2.3.1.180), encoded by G_302375.
- Acetyl-CoA + Acyl-carrier protein => CoA + Acetyl-[acyl-carrier protein] in the chloroplast. acetyl coenzyme A-acyl carrier protein transacylase (EC 2.3.1.-, 2.3.1.179, 2.3.1.180), encoded by G_302375.

Genes: G_309581, G_302375